Lysine biosynthesis in Weissella ceti
Subsystem of KBase model GCF_000750535.1, a genome-scale metabolic model of Weissella ceti. It holds 5 reactions.
The model file names no subsystems; reactions are grouped by the subsystem or pathway that their identifiers have in BiGG, VMH, KEGG or MetaCyc, so a group may be only a fragment of its pathway.

1. rxn03012 (rxn03012_c0), EC 3.5.99.-
   L-2-Amino-6-oxopimelate => H2O + H+ + tetrahydrodipicolinate  (cytosol)

2. UDP-N-acetylmuramoyl-L-alanyl-D-glutamate:(L)-meso-2,6-diaminoheptanedioate gamma-ligase (ADP-forming) (rxn02011_c0), EC 6.3.2.13
   ATP + meso-2,6-Diaminopimelate + UDP-N-acetylmuramoyl-L-alanyl-D-glutamate => ADP + Phosphate + H+ + UDP-N-acetylmuramoyl-L-alanyl-D-gamma-glutamyl-meso-2-6-diaminopimelate  (cytosol)

3. UDP-N-acetylmuramoyl-L-alanyl-D-glutamyl-meso-2,6-diaminoheptanedioate:D-alanyl-D-alanine ligase(ADP-forming) (rxn03164_c0), EC 6.3.2.10, 6.3.2.15
   ATP + Ala-Ala + UDP-N-acetylmuramoyl-L-alanyl-D-gamma-glutamyl-meso-2-6-diaminopimelate => ADP + Phosphate + H+ + UDP-N-acetylmuramoyl-L-alanyl-D-glutamyl-6-carboxy-L-lysyl-D-alanyl- D-alanine  (cytosol)

4. 2,3,4,5-Tetrahydrodipicolinate:NADP+ oxidoreductase (rxn02929_c0), EC 1.3.1.26
   NADPH + H+ + Dihydrodipicolinate => NADP + tetrahydrodipicolinate  (cytosol)

5. meso-2,6-diaminoheptanedioate carboxy-lyase (L-lysine-forming) (rxn00313_c0), EC 4.1.1.20
   H+ + meso-2,6-Diaminopimelate => CO2 + L-Lysine  (cytosol)